pyridoxal 5'-phosphate salvage II (plants) in an organism or community that the file does not name
Subsystem of Model Exported from COBRA Toolbox (duartetorreserick/Genome-scale_metabolic_reconstruction), a genome-scale metabolic model of an organism or community that the file does not name. It holds 3 reactions and 2 genes.
The model file names no subsystems; reactions are grouped by the subsystem or pathway that their identifiers have in BiGG, VMH, KEGG or MetaCyc, so a group may be only a fragment of its pathway.

1. pyridoxamine-5'-phosphate phosphohydrolase (RXN-14046), EC 3.1.3.74
   H2O + pyridoxamine 5'-phosphate → phosphate + pyridoxamine  (cytosol)

2. pyridoxine-5'-phosphate phosphohydrolase (RXN-14181), EC 3.1.3.74
   H2O + pyridoxine 5'-phosphate → phosphate + pyridoxine  (cytosol)

3. Pyridoxine:NADP+ 4-oxidoreductase (PYRIDOXINE-4-DEHYDROGENASE-RXN), EC 1.1.1.65
   NADP+ + pyridoxine ⇌ H+ + NADPH + pyridoxal  (cytosol)
   Genes: G_PHVUL.009G049500 or G_PHVUL.006G028400